KBase model GCF_000270285.1: genome-scale metabolic model of Eggerthella sp. YY7918

The model has 889 reactions, 883 metabolites and 574 genes. Metabolites by compartment: cytosol 814, extracellular space 69.
The model file names no subsystems; reactions are grouped by the subsystem or pathway that their identifiers have in BiGG, VMH, KEGG or MetaCyc, so a group may be only a fragment of its pathway.

Subsystems (reactions, genes):
- Reactions with no subsystem: 173, 151
- Glycerophospholipid metabolism: 76, 9
- Exchange and demand reactions: 70, 0
- Transport: 50, 36
- Purine metabolism: 40, 28
- Pyrimidine metabolism: 23, 21
- Fatty acid biosynthesis: 22, 16
- Lipopolysaccharide biosynthesis: 18, 0
- Arginine and proline metabolism: 17, 17
- Phenylalanine, tyrosine and tryptophan biosynthesis: 17, 12
- Porphyrin and chlorophyll metabolism: 17, 3
- Oxidative Phosphorylation: 16, 36
- Ubiquinone and other terpenoid-quinone biosynthesis: 15, 7
- Glycine, serine and threonine metabolism: 15, 14
- Amino sugar and nucleotide sugar metabolism: 14, 16
- Terpenoid backbone biosynthesis: 12, 6
- Glycolysis / Gluconeogenesis: 12, 12
- Cysteine and methionine metabolism: 11, 12
- Pantothenate and CoA biosynthesis: 11, 9
- Histidine metabolism: 11, 11
- Transport, Inner Membrane: 11, 10
- Nicotinate and nicotinamide metabolism: 11, 11
- Folate biosynthesis: 10, 3
- Lipopolysaccharide Biosynthesis / Recycling: 10, 0
- Alanine, aspartate and glutamate metabolism: 9, 12
- Valine, leucine and isoleucine biosynthesis: 9, 6
- Riboflavin metabolism: 9, 1
- Inorganic Ion Transport and Metabolism: 8, 13
- Lysine biosynthesis: 8, 5
- Peptidoglycan biosynthesis: 7, 4
- Vitamin B6 metabolism: 7, 4
- Thiamine metabolism: 7, 6
- One carbon pool by folate: 7, 4
- Pentose phosphate pathway: 7, 7
- Pyruvate metabolism: 7, 7
- Streptomycin biosynthesis: 6, 6
- Citrate cycle (TCA cycle): 6, 6
- Fatty acid elongation: 5, 6
- Glyoxylate and dicarboxylate metabolism: 5, 14
- Valine, leucine and isoleucine degradation: 5, 7
- Propanoate metabolism: 5, 5
- Fructose and mannose metabolism: 4, 4
- Cofactor and Prosthetic Group Biosynthesis: 4, 4
- beta-Alanine metabolism: 4, 7
- Galactose metabolism: 4, 5
- Carotenoid biosynthesis: 3, 1
- Transport, extracellular: 3, 2
- Starch and sucrose metabolism: 3, 2
- Butanoate metabolism: 3, 7
- D-Glutamine and D-glutamate metabolism: 3, 3
- Glycerolipid metabolism: 3, 4
- Fatty Acid Degradation: 3, 6
- Taurine and hypotaurine metabolism: 2, 4
- Methane metabolism: 2, 3
- Carbon fixation in photosynthetic organisms: 2, 3
- Pentose and glucuronate interconversions: 2, 2
- superpathway of chorismate metabolism: 2, 1
- Lysine degradation: 2, 5
- Citric Acid Cycle: 2, 47
- Glutathione metabolism: 2, 4
- D-Alanine metabolism: 2, 1
- Nitrogen metabolism: 2, 1
- long-chain fatty acid activation: 2, 5
- Lipid A-core biosynthesis (E. coli K-12): 2, 0
- Alternate Carbon Metabolism: 1, 1
- (aminomethyl)phosphonate degradation: 1, 1
- Cysteine Metabolism: 1, 2
- Transport, Vacuolar: 1, 0
- Purine and Pyrimidine Biosynthesis: 1, 2
- superpathway of phospholipid biosynthesis I (bacteria): 1, 2
- Peptidoglycan Metabolism: 1, 1
- rubber biosynthesis: 1, 1
- ATP biosynthesis: 1, 5
- aerobic respiration I (cytochrome c): 1, 47
- Selenocompound metabolism: 1, 1
- Benzoate degradation: 1, 2
- Central Metabolism: 1, 4
- Carbon fixation pathways in prokaryotes: 1, 47
- Channel-type facilitator: 1, 3
- trehalose biosynthesis I: 1, 1
- Nucleotide Metabolism: 1, 1
- arsenic detoxification (mammals): 1, 4
- superpathway of histidine, purine, and pyrimidine biosynthesis: 1, 2
- Transport, periplasmatic: 1, 1
- Fatty acid activation: 1, 5
- Phenylalanine metabolism: 1, 2
- superpathway of (Kdo)2-lipid A biosynthesis: 1, 0
- L-isoleucine degradation I: 1, 0
- Valine, leucine, and isoleucine metabolism: 1, 0
- L-leucine degradation I: 1, 0
- Toluene degradation: 1, 0
- Teichoic acid biosynthesis: 1, 0
- L-lysine biosynthesis I: 1, 0

Biomass reaction GramNegativeBiomass auto biomass: 35.5403 H2O + 40.1102 ATP + 0.00309647 NAD + 0.00309647 NADP + 0.00309647 CoA + 0.00309647 FAD + 0.00309647 Pyridoxal phosphate + 0.00309647 S-Adenosyl-L-methionine + 0.219088 L-Glutamate + 0.00309647 Heme + 0.00309647 Mn2+ + 0.50987 Glycine + 0.00309647 Zn2+ + 0.427934 L-Alanine + 0.135407 GTP + 0.285438 L-Lysine + 0.200831 L-Aspartate + 0.00309647 GSH + 0.00309647 Sulfate + 0.246697 L-Arginine + 0.0841036 CTP + 0.219088 L-Glutamine + 0.179456 L-Serine + 0.00309647 TPP + 0.00309647 Cu2+ + 0.127801 L-Methionine + 0.0908319 UTP + 0.00309647 Ca2+ + 0.0472019 L-Tryptophan + 0.154519 L-Phenylalanine + 0.120677 L-Tyrosine + 0.0761465 L-Cysteine + 0.00309647 Tetrahydrofolate + 0.00309647 Cl- + 0.375389 L-Leucine + 0.0140332 dATP + 0.00309647 Putrescine + 0.0792636 L-Histidine + 0.184355 L-Proline + 0.200831 L-Asparagine + 0.00309647 Co2+ + 0.352233 L-Valine + 0.211073 L-Threonine + 0.00309647 Calomide + 0.00309647 10-Formyltetrahydrofolate + 0.00309647 K+ + 0.00309647 Riboflavin + 0.0180061 dGTP + 0.00309647 Mg + 0.00309647 Spermidine + 0.241799 L-Isoleucine + 0.00309647 5-Methyltetrahydrofolate + 0.0180061 dCTP + 0.0140332 TTP + 0.00309647 Siroheme + 0.0250106 Bactoprenyl diphosphate + 0.00309647 Fe2+ + 0.00309647 fe3 + 0.00309647 ACP + 0.00309647 2-Demethylmenaquinone 8 + 0.0250106 core oligosaccharide lipid A + 0.00309647 Menaquinone 8 + 0.010648 phosphatidylethanolamine dioctadecanoyl + 0.010648 Phosphatidylglycerol dioctadecanoyl + 0.00309647 Ubiquinone-8 + 0.0250106 Peptidoglycan polymer (n subunits) + 0.010648 Diisoheptadecanoylphosphatidylethanolamine + 0.010648 Dianteisoheptadecanoylphosphatidylethanolamine + 0.010648 Diisoheptadecanoylphosphatidylglycerol + 0.010648 Dianteisoheptadecanoylphosphatidylglycerol + 0.010648 Stearoylcardiolipin (B. subtilis) + 0.010648 Isoheptadecanoylcardiolipin (B. subtilis) + 0.010648 Anteisoheptadecanoylcardiolipin (B. subtilis) + Protein biosynthesis + DNA replication + RNA transcription => 40 ADP + 39.9969 Phosphate + 0.484597 PPi + 40 H+ + 0.00309647 Dimethylbenzimidazole + 0.00309647 Cobinamide + Biomass + 0.00309647 apo-ACP + 0.0250106 Peptidoglycan polymer (n-1 subunits)